# Cardiolipin Biosynthesis CL(a-13:0/i-17:0/a-17:0/i-15:0)[rac] (PW469722)

Organism: Homo sapiens
Category: Metabolic

## Reactions among these elements
1. Dihydroxyacetone phosphate + NADH => Glycerol 3-phosphate + NAD; catalysed by Glycerol-3-phosphate dehydrogenase [NAD(+)], cytoplasmic (GPD1)
2. Anteisotridecanoyl-CoA + Glycerol 3-phosphate => Coenzyme A + LysoPA(a-13:0/0:0); catalysed by Glycerol-3-phosphate acyltransferase (GPAM)
3. LysoPA(a-13:0/0:0) + Isoheptadecanoyl-CoA => PA(a-13:0/i-17:0) + Coenzyme A; catalysed by 1-Acyl-sn-glycerol-3-phosphate acyltransferase epsilon (AGPAT5)
4. Cytidine triphosphate + PA(a-13:0/i-17:0) => Pyrophosphate + CDP-DG(a-13:0/i-17:0); catalysed by Phosphatidate cytidylyltransferase 2 (CDS2)
5. CDP-DG(a-13:0/i-17:0) + Glycerol 3-phosphate => PGP(a-13:0/i-17:0) + Cytidine monophosphate; catalysed by CDP-diacylglycerol--glycerol-3-phosphate 3-phosphatidyltransferase, mitochondrial (PGS1)

## Proteins
Glycerol-3-phosphate dehydrogenase [NAD(+)], cytoplasmic (GPD1, P21695); 1-Acyl-sn-glycerol-3-phosphate acyltransferase epsilon (AGPAT5, Q9NUQ2); Phosphatidate cytidylyltransferase 2 (CDS2, O95674); CDP-diacylglycerol--glycerol-3-phosphate 3-phosphatidyltransferase, mitochondrial (PGS1, Q32NB8); Phosphatidylglycerophosphatase and protein-tyrosine phosphatase 1 (PTPMT1, Q8WUK0); Cardiolipin synthase (CRLS1, Q9UJA2); Glycerol-3-phosphate acyltransferase

## Genes in the diagram
GPAM

## Metabolites
Anteisotridecanoyl-CoA; CDP-DG(a-13:0/i-17:0); CDP-DG(a-17:0/i-15:0); Coenzyme A; Cytidine monophosphate; Cytidine triphosphate; Dihydroxyacetone phosphate; Glycerol 3-phosphate; Hydrogen Ion; Isoheptadecanoyl-CoA; LysoPA(a-13:0/0:0); NAD; NADH; PA(a-13:0/i-17:0); PG(16:0/16:0); PGP(a-13:0/i-17:0); Phosphate; Pyrophosphate; Water

## Description
Cardiolipin (CL) is an important component of the inner mitochondrial membrane where it constitutes about 20% of the total lipid composition. It is essential for the optimal function of numerous enzymes that are involved in mitochondrial energy metabolism (Wikipedia). Cardiolipin biosynthesis occurs mainly in the mitochondria, but there also exists an alternative synthesis route for CDP-diacylglycerol that takes place in the endoplasmic reticulum. This second route may supplement this pathway. All membrane-localized enzymes are coloured dark green in the image. First, dihydroxyacetone phosphate (or glycerone phosphate) from glycolysis is used by the cytosolic enzyme glycerol-3-phosphate dehydrogenase [NAD(+)] to synthesize sn-glycerol 3-phosphate. Second, the mitochondrial outer membrane enzyme glycerol-3-phosphate acyltransferase esterifies an acyl-group to the sn-1 position of sn-glycerol 3-phosphate to form 1-acyl-sn-glycerol 3-phosphate (lysophosphatidic acid or LPA). Third, the enzyme 1-acyl-sn-glycerol-3-phosphate acyltransferase converts LPA into phosphatidic acid (PA or 1,2-diacyl-sn-glycerol 3-phosphate) by esterifying an acyl-group to the sn-2 position of the glycerol backbone. PA is then transferred to the inner mitochondrial membrane to continue cardiolipin synthesis. Fourth, magnesium-dependent phosphatidate cytidylyltransferase catalyzes the conversion of PA into CDP-diacylglycerol. Fifth, CDP-diacylglycerol--glycerol-3-phosphate 3-phosphatidyltransferase synthesizes phosphatidylglycerophosphate (PGP). Sixth, phosphatidylglycerophosphatase and protein-tyrosine phosphatase dephosphorylates PGP to form phosphatidylglycerol (PG). Last, cardiolipin synthase catalyzes the synthesis of cardiolipin by transferring a phosphatidyl group from a second CDP-diacylglycerol to PG. It requires a divalent metal cation cofactor.

## References
PMID 16678169, PMID 21173190, PMID 22409430, PMID 18238778